One subsystem of GCF_001421965 (apachecolab/GEM-Generation-Pipeline), a genome-scale metabolic model of an organism or community that the file does not name: 19 reactions and 31 genes.
The model file names no subsystems; reactions are grouped by the subsystem or pathway that their identifiers have in BiGG, VMH, KEGG or MetaCyc, so a group may be only a fragment of its pathway.

reaction | equation | compartment | EC | gene rule | PMID
3-sulfino-alanine transaminase (irreversible) | 3-Sulfino-L-alanine + 2-Oxoglutarate + H+ <-> 3-Sulfinopyruvate + L-Glutamate | cytosol | 2.6.1.1 | - | -
Alanyl aminopeptidase (cys-gly) | Cys Gly + H2O -> L-Cysteine + Glycine | cytosol | 3.4.11.1, 3.4.11.2, 3.4.11.23, 3.4.13.-, 3.4.13.18 | WP_055994389.1 or WP_055997275.1 or WP_055997354.1 or WP_056002383.1 or WP_156361641.1 or WP_235531597.1 or (WP_055994610.1 and WP_056004514.1 and WP_056004589.1) | -
Cysteine Desulfhydrase | L-Cysteine + H2O -> Hydrogen sulfide + Ammonium + Pyruvate | cytosol | 4.4.1.1, 4.4.1.28, 4.4.1.8 | WP_055998624.1 or WP_056003555.1 | -
Cysteine synthase | O-Acetyl-L-serine + Hydrogen sulfide -> Acetate + L-Cysteine + H+ | cytosol | 2.5.1.47, 2.5.1.65 | WP_055999676.1 or WP_055999829.1 or WP_235531872.1 | -
Cysteine desulfurase | L-Cysteine <-> L-Alanine + Sulfur | cytosol | - | WP_235531597.1 | -
Cysteine transaminase | 2-Oxoglutarate + L-Cysteine -> L-Glutamate + Mercaptopyruvate | cytosol | 2.6.1.1, 2.6.1.3 | WP_055998924.1 or WP_055999222.1 | -
3-mercaptopyruvate sulfurtransferase | Hydrogen cyanide + Mercaptopyruvate -> H+ + Pyruvate + Thiocyanate | cytosol | 2.8.1.2 | WP_055998625.1 | -
Cysteine synthase | O-Acetyl-L-serine + Hydrogen sulfide -> Acetate + L-Cysteine + H+ | cytosol | 2.5.1.47, 2.5.1.65 | WP_055999829.1 | -
ASPA2 | 3-Sulfino-L-alanine + 2-Oxoglutarate + H+ -> 3-Sulfinopyruvate + L-Glutamate | cytosol | - | WP_055998924.1 | -
Sulfate adenyltransferase | ATP + GTP + H2O + Sulfate -> Adenosine 5'-phosphosulfate + GDP + Phosphate + Diphosphate | cytosol | 2.7.7.4 | WP_056001995.1 or (WP_056001995.1 and WP_056001998.1) | -
Adenylyl-sulfate kinase | Adenosine 5'-phosphosulfate + ATP -> ADP + H+ + 3'-Phosphoadenylyl sulfate | cytosol | 2.7.1.25 | WP_056001998.1 or (WP_056001995.1 and WP_056001998.1) | -
Phosphoadenylyl-sulfate reductase (thioredoxin) | 3'-Phosphoadenylyl sulfate + Reduced thioredoxin -> 2 H+ + Adenosine 3',5'-bisphosphate + Sulfite + Oxidized thioredoxin | cytosol | 1.8.4.8 | WP_055995456.1 or WP_055995696.1 or WP_056000467.1 or WP_056003298.1 | -
3',5'-bisphosphate nucleotidase | H2O + Adenosine 3',5'-bisphosphate -> AMP + Phosphate | cytosol | 3.1.3.7, 3.1.3.97 | WP_055995746.1 or WP_156361591.1 | -
Sulfite reductase (NADPH2) | 5 H+ + 3 Nicotinamide adenine dinucleotide phosphate - reduced + Sulfite -> 3 H2O + Hydrogen sulfide + 3 Nicotinamide adenine dinucleotide phosphate | cytosol | 1.8.1.2 | WP_055995447.1 or (WP_055995447.1 and WP_235531606.1) | -
Phosphoadenylyl-sulfate reductase (glutaredoxin) | Glutaredoxin (reduced) + 3'-Phosphoadenylyl sulfate -> Glutaredoxin (oxidized) + 2 H+ + Adenosine 3',5'-bisphosphate + Sulfite | cytosol | 1.8.4.8 | WP_055994693.1 or WP_055997321.1 or WP_055998838.1 | -
Serine O-acetyltransferase | Acetyl-CoA + L-Serine <-> O-Acetyl-L-serine + Coenzyme A | cytosol | 2.3.1.30 | WP_056002918.1 | -
Cysteine synthase  Thiosulfate | O-Acetyl-L-serine + Reduced thioredoxin + Thiosulfate -> Acetate + L-Cysteine + H+ + Sulfite + Oxidized thioredoxin | cytosol | 2.5.1.47, 2.5.1.49, 4.2.99.8 | WP_055999829.1 | -
O-acetyl-L-serine sulfhydrylase | O-Acetyl-L-serine + Thiosulfate -> Acetate + S-Sulfo-L-cysteine | cytosol | 2.5.1.47 | WP_055999829.1 | -
S-sulfo-L-cysteine sulfite lyase | 2 Reduced glutathione + S-Sulfo-L-cysteine -> L-Cysteine + Oxidized glutathione + H+ + Sulfite | cytosol | - | - | -

Subsystem: Cysteine Metabolism